Cardiolipin Biosynthesis CL(i-13:0/a-17:0/a-17:0/18:2(9Z,11Z)) (SMP0055962, PW056879)

Organism: Homo sapiens
Category: Disease

Description
Cardiolipin (CL) is an important component of the inner mitochondrial membrane where it constitutes about 20% of the total lipid composition. It is essential for the optimal function of numerous enzymes that are involved in mitochondrial energy metabolism. (Wikipedia) Cardiolipin biosynthesis occurs mainly in the mitochondria, but there also exists an alternative synthesis route for CDP-diacylglycerol that takes place in the endoplasmic reticulum. This second route may supplement this pathway. All membrane-localized enzymes are coloured dark green in the image. First, dihydroxyacetone phosphate (or glycerone phosphate) from glycolysis is used by the cytosolic enzyme glycerol-3-phosphate dehydrogenase [NAD(+)] to synthesize sn-glycerol 3-phosphate. Second, the mitochondrial outer membrane enzyme glycerol-3-phosphate acyltransferase esterifies an acyl-group to the sn-1 position of sn-glycerol 3-phosphate to form 1-acyl-sn-glycerol 3-phosphate (lysophosphatidic acid or LPA). Third, the enzyme 1-acyl-sn-glycerol-3-phosphate acyltransferase converts LPA into phosphatidic acid (PA or 1,2-diacyl-sn-glycerol 3-phosphate) by esterifying an acyl-group to the sn-2 position of the glycerol backbone. PA is then transferred to the inner mitochondrial membrane to continue cardiolipin synthesis. Fourth, magnesium-dependent phosphatidate cytidylyltransferase catalyzes the conversion of PA into CDP-diacylglycerol. Fifth, CDP-diacylglycerol--glycerol-3-phosphate 3-phosphatidyltransferase synthesizes phosphatidylglycerophosphate (PGP). Sixth, phosphatidylglycerophosphatase and protein-tyrosine phosphatase dephosphorylates PGP to form phosphatidylglycerol (PG). Last, cardiolipin synthase catalyzes the synthesis of cardiolipin by transferring a phosphatidyl group from a second CDP-diacylglycerol to PG. It requires a divalent metal cation cofactor. Newly synthesized cardiolipins undergo remodeling, a process carried out by the enzyme tafazzin. A mutated tafazzin gene disrupts this post-synthetic remodeling and causes Barth syndrome (BTHS), an X-linked human disease (PMID: 16973164). BTHS patients seem to lack acyl specificity and consequently, many potential cardiolipin species can exist (PMID: 16226238).

Reactions and transport
1. NADH + Dihydroxyacetone phosphate + Hydrogen Ion => NAD + Glycerol 3-phosphate; enzyme: Glycerol-3-phosphate dehydrogenase [NAD(+)], cytoplasmic (GPD1)
2. Isotridecanoyl-CoA + Glycerol 3-phosphate => Coenzyme A + LPA(i-13:0/0:0); enzyme: Glycerol-3-phosphate acyltransferase 1, mitochondrial (GPAM)
3. Anteisoheptadecanoyl-CoA + LPA(i-13:0/0:0) => Coenzyme A + PA(i-13:0/a-17:0); enzyme: 1-acyl-sn-glycerol-3-phosphate acyltransferase epsilon (AGPAT5)
4. Cytidine triphosphate + PA(i-13:0/a-17:0) => CDP-DG(i-13:0/a-17:0) + Pyrophosphate; enzyme: Phosphatidate cytidylyltransferase 2 (CDS2); EC 2.7.7.41
5. CDP-DG(i-13:0/a-17:0) + Glycerol 3-phosphate => Cytidine monophosphate + PGP(i-13:0/a-17:0); enzyme: CDP-diacylglycerol--glycerol-3-phosphate 3-phosphatidyltransferase, mitochondrial (PGS1); EC 2.7.8.5
6. Water + PGP(i-13:0/a-17:0) => PG(i-13:0/a-17:0) + Phosphate; enzyme: Phosphatidylglycerophosphatase and protein-tyrosine phosphatase 1 (PTPMT1)
7. CDP-DG(a-17:0/18:2(9Z,11Z)) + PG(i-13:0/a-17:0) => Cytidine monophosphate + CL(i-13:0/a-17:0/a-17:0/18:2(9Z,11Z)); enzyme: Cardiolipin synthase (CRLS1)

Linked pathways
Glycolysis via Dihydroxyacetone phosphate

Proteins
Phosphatidate cytidylyltransferase 2 (CDS2, O95674); Cardiolipin synthase (CRLS1, Q9UJA2); CDP-diacylglycerol--glycerol-3-phosphate 3-phosphatidyltransferase, mitochondrial (PGS1, Q32NB8); Glycerol-3-phosphate acyltransferase 1, mitochondrial (GPAM, Q9HCL2); Glycerol-3-phosphate dehydrogenase [NAD(+)], cytoplasmic (GPD1, P21695); Phosphatidylglycerophosphatase and protein-tyrosine phosphatase 1 (PTPMT1, Q8WUK0); 1-acyl-sn-glycerol-3-phosphate acyltransferase epsilon (AGPAT5, Q9NUQ2)

Metabolites
Anteisoheptadecanoyl-CoA; CDP-DG(a-17:0/18:2(9Z,11Z)); CDP-DG(i-13:0/a-17:0); CL(i-13:0/a-17:0/a-17:0/18:2(9Z,11Z)); Coenzyme A; Cytidine monophosphate; Cytidine triphosphate; Dihydroxyacetone phosphate; Glycerol 3-phosphate; Hydrogen Ion; Isotridecanoyl-CoA; LPA(i-13:0/0:0); NAD; NADH; PA(i-13:0/a-17:0); PG(i-13:0/a-17:0); PGP(i-13:0/a-17:0); Phosphate; Pyrophosphate; Water

References
PMID 16678169, PMID 21173190, PMID 22409430, PMID 18238778, PMID 16460752, PMID 24549054, PMID 7772607, PMID 14702039, PMID 17974005